One subsystem of Path2Models BMID000000141865, a genome-scale metabolic model of Hahella chejuensis (strain KCTC 2396): 15 reactions and 12 genes.
The model assigns no subsystems; reactions are grouped by the KEGG pathway of their KEGG reaction, so a group may be only a fragment of its pathway. Arrows are two-way because the pipeline did not curate directions.

1. Pyridoxamine-5'-phosphate:oxygen oxidoreductase (deaminating), EC 1.4.3.5
   H2O + pyridoxamine 5'-phosphate(1-) + dioxygen ⇌ NH4(+) + pyridoxal 5'-phosphate + hydrogen peroxide  (intracellular)
   Genes: HCH_04530 or MetaCyc_GHAL_4345_MONOMER

2. Pyridoxamine:oxygen oxidoreductase (deaminating), EC 1.4.3.5
   H2O + dioxygen + pyridoxaminium(1+) ⇌ NH4(+) + hydrogen peroxide + pyridoxal  (intracellular)
   Genes: HCH_04530

3. Pyridoxine:oxygen oxidoreductase (deaminating), EC 1.1.3.12, 1.4.3.5
   dioxygen + pyridoxine ⇌ hydrogen peroxide + pyridoxal  (intracellular)
   Genes: HCH_04530

4. Pyridoxine:NADP+ 4-oxidoreductase, EC 1.1.1.65
   H(+) + pyridoxal + NADPH ⇌ pyridoxine + NADP(+)  (intracellular)
   Genes: HCH_04530

5. ATP:pyridoxine 5'-phosphotransferase, EC 2.7.1.-, 2.7.1.35
   H(+) + pyridoxine 5'-phosphate(2-) + ADP ⇌ ATP + pyridoxine  (intracellular)

6. ATP:pyridoxal 5'-phosphotransferase, EC 2.7.1.35
   H(+) + pyridoxal 5'-phosphate + ADP ⇌ ATP + pyridoxal  (intracellular)

7. Pyridoxine 5-phosphate:oxygen oxidoreductase, EC 1.4.3.5
   dioxygen + pyridoxine 5'-phosphate(2-) ⇌ pyridoxal 5'-phosphate + hydrogen peroxide  (intracellular)
   Genes: HCH_04530 or MetaCyc_GHAL_4345_MONOMER

8. pyridoxine 5'-phosphate synthase, EC 2.6.99.2
   H(+) + 2 H2O + pyridoxine 5'-phosphate(2-) + phosphate ⇌ 3-ammonio-2-oxopropyl phosphate(1-) + 1-deoxy-D-xylulose 5-phosphate(2-)  (intracellular)
   Genes: HCH_00130 or MetaCyc_GHAL_128_MONOMER

9. R07406, EC 1.1.1.262
   2 H(+) + (2S)-2-amino-3-oxo-4-(phosphonatooxy)butanoate ⇌ 3-ammonio-2-oxopropyl phosphate(1-) + CO(2)  (intracellular)

10. ATP:pyridoxal 5'-phosphotransferase, EC 2.7.1.35
   H(+) + pyridoxamine 5'-phosphate(1-) + ADP ⇌ ATP + pyridoxaminium(1+)  (intracellular)

11. O-Phospho-4-hydroxy-L-threonine phospho-lyase (adding water), EC 4.2.3.1
   H2O + 4-(phosphonooxy)-L-threonine ⇌ 4-hydroxy-L-threonine + phosphate  (intracellular)
   Genes: HCH_01780

12. NAD-dependent threonine 4-phosphate dehydrogenase, EC 1.1.1.262
   2 H(+) + NADH(2-) + (2S)-2-amino-3-oxo-4-(phosphonatooxy)butanoate ⇌ 4-(phosphonooxy)-L-threonine + NAD(+)  (intracellular)
   Genes: HCH_06104 or MetaCyc_GHAL_5897_MONOMER

13. 4-phospho-D-erythronate:NAD+ 2-oxidoreductase, EC 1.1.1.290
   H(+) + NADH(2-) + (R)-3-hydroxy-2-oxo-4-(phosphonatoooxy)butanoate ⇌ 4-O-phosphonato-D-erythronate(3-) + NAD(+)  (intracellular)
   Genes: HCH_02292 or MetaCyc_GHAL_2220_MONOMER

14. D-erythrose 4-phosphate:NAD+ oxidoreductase, EC 1.2.1.72
   H2O + D-erythrose 4-phosphate(2-) + NAD(+) ⇌ 2 H(+) + NADH(2-) + 4-O-phosphonato-D-erythronate(3-)  (intracellular)
   Genes: MetaCyc_GHAL_1474_MONOMER

15. O-Phospho-4-hydroxy-L-threonine:2-oxoglutarate aminotransferase, EC 2.6.1.52
   2-oxoglutarate + 4-(phosphonooxy)-L-threonine ⇌ (R)-3-hydroxy-2-oxo-4-(phosphonatoooxy)butanoate + L-glutamate  (intracellular)
   Genes: HCH_04982 or MetaCyc_GHAL_4803_MONOMER

Genes: HCH_04530, MetaCyc_GHAL_4345_MONOMER, HCH_01780, HCH_06104, MetaCyc_GHAL_5897_MONOMER, HCH_04982, MetaCyc_GHAL_4803_MONOMER, HCH_02292, MetaCyc_GHAL_2220_MONOMER, HCH_00130, MetaCyc_GHAL_128_MONOMER, MetaCyc_GHAL_1474_MONOMER

Subsystem: Vitamin B6 metabolism